Pyrimidine metabolism in Limosilactobacillus reuteri
Subsystem of Lactobacillus reuteri strain 117r (Tjmoutinho/Lactobacillus), a genome-scale metabolic model of Limosilactobacillus reuteri. It holds 50 reactions and 36 genes.
The model file names no subsystems; reactions are grouped by the subsystem or pathway that their identifiers have in BiGG, VMH, KEGG or MetaCyc, so a group may be only a fragment of its pathway.

1. ATP:CMP phosphotransferase (rxn00364_c), EC 2.7.4.14, 2.7.4.25
   ATP + CMP + H+ <-> ADP + CDP  (cytosol)
   Genes: 1598_._324_._peg_._1891

2. 2'-Deoxycytidine diphosphate:oxidized-thioredoxin 2'-oxidoreductase (rxn06076_c), EC 1.17.4.1
   CDP + trdrd -> H2O + dCDP + trdox  (cytosol)
   Genes: 1598_._324_._peg_._193 and 1598_._324_._peg_._839 and 1598_._324_._peg_._840

3. ATP:dCDP phosphotransferase (rxn01673_c), EC 2.7.4.6
   ATP + dCDP <-> ADP + dCTP  (cytosol)
   Genes: 1598_._324_._peg_._2022

4. ATP:dCMP phosphotransferase (rxn01219_c), EC 2.7.4.14, 2.7.4.25
   ATP + H+ + dCMP <-> ADP + dCDP  (cytosol)
   Genes: 1598_._324_._peg_._1891

5. NADPH:oxidized-thioredoxin oxidoreductase (rxn05289_c), EC 1.6.4.5, 1.8.1.9
   NADPH + H+ + trdox <-> NADP + trdrd  (cytosol)
   Genes: 1598_._324_._peg_._269 or 1598_._324_._peg_._628

6. 2'-Deoxyuridine 5'-triphosphate:oxydized-thioredoxin 2'-oxidoreductase (rxn05235_c), EC 1.17.4.2
   CTP + trdrd -> H2O + dCTP + trdox  (cytosol)
   Genes: 1598_._324_._peg_._778

7. 2'-Deoxyuridine 5'-triphosphate:oxydized-thioredoxin 2'-oxidoreductase (rxn05236_c), EC 1.17.4.2
   UTP + trdrd -> H2O + dUTP + trdox  (cytosol)
   Genes: 1598_._324_._peg_._778

8. ATP:dUDP phosphotransferase (rxn01678_c), EC 2.7.4.6
   ATP + dUDP <-> ADP + dUTP  (cytosol)
   Genes: 1598_._324_._peg_._2022

9. dUTP nucleotidohydrolase (rxn01519_c), EC 3.6.1.19, 3.6.1.23
   H2O + dUTP -> PPi + 2 H+ + dUMP  (cytosol)
   Genes: 1598_._324_._peg_._510

10. ATP:deoxyuridine 5'-phosphotransferase (rxn01518_c), EC 2.7.1.21
   ATP + Deoxyuridine <-> ADP + H+ + dUMP  (cytosol)
   Genes: 1598_._324_._peg_._717

11. ATP:dUMP phosphotransferase (rxn01517_c), EC 2.7.4.4, 2.7.4.9
   ATP + H+ + dUMP <-> ADP + dUDP  (cytosol)
   Genes: 1598_._324_._peg_._1581 or 1598_._324_._peg_._284

12. 2'-Deoxyuridine 5'-monophosphate phosphohydrolase (rxn01521_c), EC 3.1.3.5
   H2O + dUMP -> Phosphate + Deoxyuridine  (cytosol)
   Genes: 1598_._324_._peg_._1434

13. deoxyuridine:orthophosphate 2-deoxy-D-ribosyltransferase (rxn01799_c), EC 2.4.2.1, 2.4.2.23, 2.4.2.3
   Phosphate + Deoxyuridine <-> Uracil + deoxyribose-1-phosphate  (cytosol)
   Genes: 1598_._324_._peg_._1261 or 1598_._324_._peg_._1262

14. 5,6-Dihydrouracil:NAD+ oxidoreductase (rxn00719_c), EC 1.3.1.1
   NAD + Hydrouracil <-> NADH + H+ + Uracil  (cytosol)
   Genes: 1598_._324_._peg_._2184

15. uracil hydro-lyase (adding D-ribose 5-phosphate;pseudouridine-5'-phosphate-forming) (rxn00776_c), EC 3.2.-.-, 4.2.1.70
   Uracil + ribose-5-phosphate -> H2O + Pseudouridine 5'-phosphate  (cytosol)
   Genes: 1598_._324_._peg_._1779 and 1598_._324_._peg_._895

16. UMP:diphosphate phospho-alpha-D-ribosyltransferase (rxn00711_c), EC 2.4.2.9
   Uracil + PRPP -> PPi + H+ + UMP  (cytosol)
   Genes: 1598_._324_._peg_._1300 and 1598_._324_._peg_._722

17. Uridine 5'-monophosphate phosphohydrolase (rxn00708_c), EC 3.1.3.5
   H2O + UMP -> Phosphate + Uridine  (cytosol)
   Genes: 1598_._324_._peg_._1434

18. Uridine:phosphate alpha-D-ribosyltransferase (rxn01366_c), EC 2.4.2.2, 2.4.2.3
   Phosphate + Uridine <-> Uracil + Ribose 1-phosphate  (cytosol)
   Genes: 1598_._324_._peg_._1262

19. Cytidine:orthophosphate alpha-D-ribosyltransferase (rxn01648_c), EC 2.4.2.2
   Phosphate + Cytidine <-> Cytosine + Ribose 1-phosphate  (cytosol)
   Genes: 1598_._324_._peg_._1262

20. Cytosine aminohydrolase (rxn00717_c), EC 3.5.4.1
   H2O + H+ + Cytosine -> NH3 + Uracil  (cytosol)
   Genes: 1598_._324_._peg_._1968

21. GTP:uridine 5'-phosphotransferase (rxn00713_c), EC 2.7.1.48
   GTP + Uridine <-> GDP + H+ + UMP  (cytosol)
   Genes: 1598_._324_._peg_._1324

22. ATP:UMP phosphotransferase (rxn00119_c), EC 2.7.4.14, 2.7.4.22, 2.7.4.4
   ATP + H+ + UMP <-> ADP + UDP  (cytosol)
   Genes: 1598_._324_._peg_._1458 or (1598_._324_._peg_._1581 or 1598_._324_._peg_._284)

23. ATP:uridine 5'-phosphotransferase (rxn00709_c), EC 2.7.1.48
   ATP + Uridine <-> ADP + H+ + UMP  (cytosol)
   Genes: 1598_._324_._peg_._1324

24. ITP:uridine 5'-phosphotransferase (rxn00715_c), EC 2.7.1.48
   ITP + Uridine <-> H+ + IDP + UMP  (cytosol)
   Genes: 1598_._324_._peg_._1324

25. ITP:cytidine 5'-phosphotransferase (rxn00707_c), EC 2.7.1.48
   ITP + Cytidine <-> CMP + H+ + IDP  (cytosol)
   Genes: 1598_._324_._peg_._1891

26. 5,10-Methylenetetrahydrofolate:dUMP C-methyltransferase (rxn01520_c), EC 2.1.1.45
   5-10-Methylenetetrahydrofolate + dUMP -> dTMP + Dihydrofolate  (cytosol)
   Genes: 1598_._324_._peg_._1884

27. Thymidylate 5'-phosphohydrolase (rxn01145_c), EC 3.1.3.35, 3.1.3.5
   H2O + dTMP -> Phosphate + Thymidine  (cytosol)
   Genes: 1598_._324_._peg_._1434

28. ATP:thymidine 5'-phosphotransferase (rxn01143_c), EC 2.7.1.21
   ATP + Thymidine <-> ADP + H+ + dTMP  (cytosol)
   Genes: 1598_._324_._peg_._717

29. ATP:dTMP phosphotransferase (rxn01513_c), EC 2.7.4.12, 2.7.4.13, 2.7.4.9
   ATP + H+ + dTMP <-> ADP + dTDP  (cytosol)
   Genes: 1598_._324_._peg_._847

30. ATP:dTDP phosphotransferase (rxn01512_c), EC 2.7.4.6
   ATP + dTDP <-> ADP + TTP  (cytosol)
   Genes: 1598_._324_._peg_._2022

31. 2'-Deoxyuridine 5'-diphosphate:oxidized-thioredoxin 2'-oxidoreductase (rxn06075_c), EC 1.17.4.1
   UDP + trdrd -> H2O + dUDP + trdox  (cytosol)
   Genes: 1598_._324_._peg_._193 and 1598_._324_._peg_._839 and 1598_._324_._peg_._840

32. ATP:CDP phosphotransferase (rxn00409_c), EC 2.7.4.6
   ATP + CDP <-> ADP + CTP  (cytosol)
   Genes: 1598_._324_._peg_._2022

33. UTP:ammonia ligase(ADP-forming) (rxn00410_c), EC 6.3.4.2
   ATP + NH3 + UTP <-> ADP + Phosphate + CTP + 2 H+  (cytosol)
   Genes: 1598_._324_._peg_._1994 or 1598_._324_._peg_._1109

34. 2'-Deoxycytidine 5'-monophosphate phosphohydrolase (rxn01218_c), EC 3.1.3.-, 3.1.3.5
   H2O + dCMP -> Phosphate + Deoxycytidine  (cytosol)
   Genes: 1598_._324_._peg_._1434

35. Deoxycytidine aminohydrolase (rxn01800_c), EC 3.5.4.14, 3.5.4.5
   H2O + H+ + Deoxycytidine -> NH3 + Deoxyuridine  (cytosol)
   Genes: 1598_._324_._peg_._1589

36. dCMP aminohydrolase (rxn01217_c), EC 3.5.4.12
   H2O + H+ + dCMP -> NH3 + dUMP  (cytosol)
   Genes: 1598_._324_._peg_._2038

37. Orotidine-5'-phosphate:diphosphate phospho-alpha-D-ribosyl-transferase (rxn01362_c), EC 2.4.2.10
   PRPP + Orotate -> PPi + H+ + Orotidylic acid  (cytosol)
   Genes: 1598_._324_._peg_._1248 or 1598_._324_._peg_._1234

38. orotidine-5'-phosphate carboxy-lyase (UMP-forming) (rxn00710_c), EC 4.1.1.23
   H+ + Orotidylic acid -> CO2 + UMP  (cytosol)
   Genes: 1598_._324_._peg_._1249

39. (S)-Dihydroorotate amidohydrolase (rxn01465_c), EC 3.5.2.3
   H2O + S-Dihydroorotate <-> H+ + N-Carbamoyl-L-aspartate  (cytosol)
   Genes: 1598_._324_._peg_._1251

40. Cytidine-5'-monophosphate phosphohydrolase (rxn00363_c), EC 3.1.3.5, 3.1.3.91
   H2O + CMP -> Phosphate + Cytidine  (cytosol)
   Genes: 1598_._324_._peg_._1434

41. GTP:cytidine 5'-phosphotransferase (rxn00369_c), EC 2.7.1.-, 2.7.1.48
   GTP + Cytidine <-> GDP + CMP + H+  (cytosol)
   Genes: 1598_._324_._peg_._1324

42. ATP:cytidine 5'-phosphotransferase (rxn00365_c), EC 2.7.1.-, 2.7.1.213, 2.7.1.48
   ATP + Cytidine <-> ADP + CMP + H+  (cytosol)
   Genes: 1598_._324_._peg_._1324

43. UTP:cytidine 5'-phosphotransferase (rxn00368_c), EC 2.7.1.48
   UTP + Cytidine <-> UDP + CMP + H+  (cytosol)
   Genes: 1598_._324_._peg_._1324

44. Cytidine aminohydrolase (rxn01368_c), EC 3.5.4.5
   H2O + H+ + Cytidine -> NH3 + Uridine  (cytosol)
   Genes: 1598_._324_._peg_._1589

45. 5-Methylcytosine aminohydrolase (rxn01025_c), EC 3.5.4.1
   H2O + H+ + 5-Methylcytosine -> NH3 + Thymine  (cytosol)
   Genes: 1598_._324_._peg_._1968

46. 5,6-Dihydrothymine:NAD+ oxidoreductase (rxn01027_c), EC 1.3.1.1
   NAD + Dihydrothymine <-> NADH + H+ + Thymine  (cytosol)
   Genes: 1598_._324_._peg_._2184

47. hydrogen-carbonate:L-glutamine amido-ligase (ADP-forming, carbamate-phosphorylating) (rxn00414_c), EC 6.3.5.5
   H2O + 2 ATP + L-Glutamine + H2CO3 -> 2 ADP + Phosphate + L-Glutamate + 2 H+ + Carbamoylphosphate  (cytosol)
   Genes: 1598_._324_._peg_._1780 and 1598_._324_._peg_._1781

48. Carbamoyl-phosphate:L-aspartate carbamoyltransferase (rxn01018_c), EC 2.1.3.2
   L-Aspartate + Carbamoylphosphate -> Phosphate + H+ + N-Carbamoyl-L-aspartate  (cytosol)
   Genes: 1598_._324_._peg_._1252

49. ATP:UDP phosphotransferase (rxn00117_c), EC 2.7.4.6
   ATP + UDP <-> ADP + UTP  (cytosol)
   Genes: 1598_._324_._peg_._2022

50. UTP:L-glutamine amido-ligase (ADP-forming) (rxn00412_c), EC 6.3.4.2
   H2O + ATP + L-Glutamine + UTP -> ADP + Phosphate + L-Glutamate + CTP + 2 H+  (cytosol)
   Genes: 1598_._324_._peg_._1994 or 1598_._324_._peg_._1109